I48 (AGStecher/OMM12-Resource): melatonin degradation II
Organism: Bacteroides caecimuris
18 reactions and 1 gene.

1. Tryptamine:oxygen oxidoreductase(deaminating)(flavin-containing), EC 1.4.3.4, 1.4.3.9
   H2O + O2 + Tryptamine => NH3 + H2O2 + Indoleacetaldehyde  (cytosol)
   Genes: QQR16982_1
   KEGG R02173; MetaNetX MNXR104952

2. Tyramine:oxygen oxidoreductase(deaminating)(flavin-containing), EC 1.4.3.4, 1.4.3.9
   H2O + O2 + Tyramine => NH3 + H2O2 + 4-Hydroxyphenylacetaldehyde  (cytosol)
   Genes: QQR16982_1
   KEGG R02382; MetaNetX MNXR104996

3. Aminoacetone:oxygen oxidoreductase(deaminating)(flavin-containing), EC 1.4.3.4, 1.4.3.9
   H2O + O2 + Aminoacetone => NH3 + H2O2 + 2-Oxopropanal  (cytosol)
   Genes: QQR16982_1
   KEGG R02529; MetaNetX MNXR95149

4. 4-[(1R)-2-Amino-1-hydroxyethyl]-1,2-benzenediol:oxygen oxidoreductase(deaminating)(flavin-containing), EC 1.4.3.4, 1.4.3.9
   H2O + O2 + Arterenol => NH3 + H2O2 + 3,4-Dihydroxymandelaldehyde  (cytosol)
   Genes: QQR16982_1
   KEGG R02532; MetaNetX MNXR94988

5. Phenethylamine:oxygen oxidoreductase (deaminating), EC 1.4.3.4, 1.4.3.9
   H2O + O2 + Phenethylamine => NH3 + H2O2 + alpha-Tolualdehyde  (cytosol)
   Genes: QQR16982_1
   KEGG R02613; MetaNetX MNXR102461

6. 5-Hydroxytryptamine:oxygen oxidoreductase(deaminating)(flavin-containing), EC 1.4.3.4, 1.4.3.9
   H2O + O2 + Serotonin => NH3 + H2O2 + 5-Hydroxyindoleacetaldehyde  (cytosol)
   Genes: QQR16982_1
   KEGG R02908; MetaNetX MNXR95082

7. 4-[(1R)-1-Hydroxy-2-(methylamino)ethyl]-1,2-benzenediol:oxygen oxidoreductase(deaminating)(flavin-containing), EC 1.4.3.4, 1.4.3.9
   H2O + O2 + L-Adrenaline => H2O2 + 3,4-Dihydroxymandelaldehyde + Methanamine  (cytosol)
   Genes: QQR16982_1
   KEGG R02919; MetaNetX MNXR107825

8. N-Acetylputrescine:oxygen oxidoreductase(deaminating)(flavin-containing), EC 1.4.3.4, 1.4.3.9
   H2O + O2 + N-Acetylputrescine => NH3 + H2O2 + N4-Acetylaminobutanal  (cytosol)
   Genes: QQR16982_1
   KEGG R04025; MetaNetX MNXR95900

9. 4-(2-Aminoethyl)-1,2-benzenediol:oxygen oxidoreductase(deaminating)(flavin-containing), EC 1.4.3.4, 1.4.3.9
   H2O + O2 + Dopamine => NH3 + H2O2 + Protocatechuatealdehyde  (cytosol)
   Genes: QQR16982_1
   KEGG R04300; MetaNetX MNXR94989

10. N-Methylhistamine:oxygen oxidoreductase (deaminating) (copper-containing), EC 1.4.3.4, 1.4.3.9
   H2O + O2 + 3-Methylhistamine => NH3 + H2O2 + Methylimidazoleacetaldehyde  (cytosol)
   Genes: QQR16982_1
   KEGG R04674; MetaNetX MNXR109037

11. 3-Methoxytyramine:oxygen oxidoreductase (deaminating) (copper-containing), EC 1.4.3.4, 1.4.3.9
   H2O + O2 + 3-Methoxytyramine => NH3 + H2O2 + 3-Methoxy-4-hydroxyphenylacetaldehyde  (cytosol)
   Genes: QQR16982_1
   KEGG R04890; MetaNetX MNXR94931

12. L-Normetanephrine:oxygen oxidoreductase (deaminating) (copper-containing), EC 1.4.3.4, 1.4.3.9
   H2O + O2 + L-Normetanephrine => NH3 + H2O2 + 3-Methoxy-4-hydroxyphenylglycolaldehyde  (cytosol)
   Genes: QQR16982_1
   KEGG R04893; MetaNetX MNXR109198

13. L-Metanephrine:oxygen oxidoreductase (deaminating) (flavin-containing), EC 1.4.3.4, 1.4.3.9
   H2O + O2 + L-Metanephrine => H2O2 + Methanamine + 3-Methoxy-4-hydroxyphenylglycolaldehyde  (cytosol)
   Genes: QQR16982_1
   KEGG R04894; MetaNetX MNXR109199

14. 3-Hydroxykynurenamine:oxygen oxidoreductase(deaminating)(flavin-containing), EC 1.4.3.4, 1.4.3.9
   O2 + 3-Hydroxykynurenamine => NH3 + H2O2 + Quinoline-4,8-diol  (cytosol)
   Genes: QQR16982_1
   KEGG R04907; MetaNetX MNXR94907

15. 5-Hydroxykynurenamine:oxygen oxidoreductase(deaminating)(flavin-containing), EC 1.4.3.4, 1.4.3.9
   O2 + 5-Hydroxykynurenamine => NH3 + H2O2 + Quinoline-4,6-diol  (cytosol)
   Genes: QQR16982_1

16. didemethylcitalopram:oxygen oxidoreductase(deaminating)(flavin-containing), EC 1.4.3.4, 1.4.3.9
   H2O + O2 + Didemethylcitalopram => NH3 + H2O2 + Citalopram aldehyde  (cytosol)
   Genes: QQR16982_1
   KEGG R08348; MetaNetX MNXR97217

17. Citalopram:oxygen oxidoreductase(deaminating)(flavin-containing), EC 1.4.3.4, 1.4.3.9
   H2O + O2 + Citalopram => H2O2 + Citalopram aldehyde + (CH3)2NH  (cytosol)
   Genes: QQR16982_1
   KEGG R08346; MetaNetX MNXR111897

18. Demethylcitalopram:oxygen oxidoreductase(deaminating)(flavin-containing), EC 1.4.3.4, 1.4.3.9
   H2O + O2 + Demethylcitalopram => H2O2 + Methanamine + Citalopram aldehyde  (cytosol)
   Genes: QQR16982_1
   KEGG R08347; MetaNetX MNXR111898